40091.23 (emmamglass/PATHGENN): Exchange and demand reactions
Organism: Helcococcus kunzii
47 reactions.

Boundary reactions, extracellular, both ways: K+; Mg; L-Leucine; Nicotinamide; Co2+; L-Valine; Pyridoxol; BIOT; L-Histidine; L-Tyrosine; L-Methionine; Thyminose; L-Lysine; Riboflavin; L-Glutamate; Fe2+; Folate; PAN; Na+; H2O; HYXN; Cl-; Ca2+; Phosphate; L-Cysteine; L-Proline; L-Tryptophan; L-Arginine; L-Isoleucine; Mn2+; L-Alanine; L-Asparagine; L-Aspartate; L-Glutamine; Glycine; L-Phenylalanine; L-Serine; L-Threonine; D-Glucose; Cytosine.

Boundary reactions, cytosol, leaves the system: Biomass.

Boundary reactions, cytosol, both ways: Oxaloglycolate; 4-Hydroxy-2-oxoglutarate; H2CO3; Tetrathionate; N2; (2R)-2,3-bis(octadecanoyloxy)propyl phosphate.